Streptomycin biosynthesis - Staphylococcus aureus subsp. aureus NCTC8325
KEGG pathway sao00521
Organism: Staphylococcus aureus subsp. aureus NCTC8325 (Prokaryotes > Bacteria > Bacilli > Staphylococcus)
Projected from a reference pathway through KEGG orthologs, so not all of it need apply to this organism.
Class: Metabolism > Biosynthesis of other secondary metabolites

Streptomycin is an aminocyclitol-aminoglycoside antibiotic produced by Streptomyces griseus. Streptomycin consists of aminocyclitol (streptidine), 6-deoxyhexose (streptose), and N-methyl-L-glucosamine moieties, which are formed by independent biosynthetic pathways. All of the moieties are derived from D-glucose. The streptidine moiety is synthesized via myo-inositol, which is then oxidized at C-1 and transaminated to give scyllo-inosamine. After phosphorylation, the compound is transamidinated by arginine. The same procedure is repeated at the C-3 position. The streptose moiety is made from D-glucose via a dTDP-glucose pathway. The exact biosynthetic route for the N-methyl-L-glucosamine moiety is unknown, though the biosynthetic gene cluster have been proposed.

## Reactions
D-Glucose 1-phosphate <=> D-Glucose 6-phosphate (R08639, EC 5.4.2.2). Catalysed by phosphoglucomutase: SAOUHSC_02793.
1D-myo-Inositol 3-phosphate => myo-Inositol. 1D-myo-Inositol 3-phosphate + H2O <=> myo-Inositol + Orthophosphate (R01187, EC 3.1.3.25). Catalysed by myo-inositol-1(or 4)-monophosphatase: SAOUHSC_01055, SAOUHSC_02584.
D-Glucose => D-Glucose 6-phosphate. ATP + D-Glucose <=> ADP + D-Glucose 6-phosphate (R00299, EC 2.7.1.2). Catalysed by glucokinase: SAOUHSC_01646.

## Compounds on the reference map, across all species
D-Glucose; D-Glucose 6-phosphate; D-Glucose 1-phosphate; myo-Inositol; Streptomycin; dTDP-4-dehydro-beta-L-rhamnose; 2,4,6/3,5-Pentahydroxycyclohexanone; dTDP-glucose; Streptidine 6-phosphate; Streptomycin 6-phosphate; 1-Amino-1-deoxy-scyllo-inositol; Dihydrostreptomycin 6-phosphate; 1-Amino-1-deoxy-scyllo-inositol 4-phosphate; 1-Guanidino-1-deoxy-scyllo-inositol 4-phosphate; 1D-1-Guanidino-3-amino-1,3-dideoxy-scyllo-inositol; dTDP-L-rhamnose; dTDP-L-dihydrostreptose; 1D-myo-Inositol 3-phosphate; 1-Guanidino-1-deoxy-scyllo-inositol; 1D-1-Guanidino-1-deoxy-3-dehydro-scyllo-inositol; O-(1->4)-alpha-L-Dihydrostreptosyl-streptidine 6-phosphate; NDP-N-methyl-L-glucosamine; N1-Amidinostreptamine 6-phosphate; dTDP-4-oxo-6-deoxy-D-glucose

## Drugs
Streptomycin (INN)
